Folate Metabolism in Bacillus sp. bc15
Subsystem of Bacillus_sp._bc15_proteins_newids (pranjan77/syncom_tests), a genome-scale metabolic model of Bacillus sp. bc15. It holds 3 reactions and 2 genes.
The model file names no subsystems; reactions are grouped by the subsystem or pathway that their identifiers have in BiGG, VMH, KEGG or MetaCyc, so a group may be only a fragment of its pathway.

- 5,10-Methylenetetrahydrofolate + NADP+ <=> 5,10-Methenyltetrahydrofolate + NADPH in the cytosol. Methylenetetrahydrofolate dehydrogenase (NADP) (EC 1.5.1.5), encoded by Bacillus_sp__bc15_BUA87_RS16540. Rhea 22812, 22813; KEGG R01220; MetaNetX MNXR101749.
- H2O + 5,10-Methenyltetrahydrofolate <=> 10-Formyltetrahydrofolate + H+ in the cytosol. Methenyltetrahydrofolate cyclohydrolase (EC 1.5.1.15, 3.5.4.9), encoded by Bacillus_sp__bc15_BUA87_RS01855 or Bacillus_sp__bc15_BUA87_RS16540. Rhea 23700, 23701; KEGG R01655; MetaNetX MNXR101748.
- H2O + 5,10-Methenyltetrahydrofolate => 10-Formyltetrahydrofolate + H+ in the cytosol. Methenyltetrahydrofolate cyclohydrolase (EC 1.5.1.15, 3.5.4.9), no gene assigned. Rhea 23700, 23701; KEGG R01655; MetaNetX MNXR101748.